Pathway: D-Amino acid metabolism - Streptomyces sp. ICC4
KEGG pathway stic00470
Organism: Streptomyces sp. ICC4 (Prokaryotes > Bacteria > Actinomycetota > Streptomyces)
Genes are placed on KEGG's reference pathway by orthology. The organism may not use every step.
Only part of this genome's gene assignments is listed here.
Class: Metabolism > Metabolism of other amino acids

[Reactions]
- cis-4-Hydroxy-D-proline => 1-Pyrroline-4-hydroxy-2-carboxylate. cis-4-Hydroxy-D-proline + Acceptor <=> 1-Pyrroline-4-hydroxy-2-carboxylate + Reduced acceptor (R11428, EC 1.5.99.-). Catalysed by D-hydroxyproline dehydrogenase subunit beta: DRB89_16870.
- 1-Pyrroline-4-hydroxy-2-carboxylate => 2,5-Dioxopentanoate. 1-Pyrroline-4-hydroxy-2-carboxylate + H2O <=> 2,5-Dioxopentanoate + Ammonia (R02280, EC 3.5.4.22). Catalysed by 1-pyrroline-4-hydroxy-2-carboxylate deaminase: DRB89_16855.
- D-Arginine => D-Ornithine. D-Arginine + H2O <=> D-Ornithine + Urea (R02458, EC 3.5.3.10). Catalysed by guanidinobutyrase / D-arginase: speB (DRB89_02860).
- L-Arginine <=> D-Arginine (R00567, EC 5.1.1.10). Catalysed by amino-acid racemase: DRB89_04765.
- L-Alanine <=> D-Alanine (R00401, EC 5.1.1.1). Catalysed by alanine racemase: DRB89_13320.
- D-Alanine => D-Alanyl-D-alanine. ATP + 2 D-Alanine <=> ADP + Orthophosphate + D-Alanyl-D-alanine (R01150, EC 6.3.2.4). Catalysed by D-alanine-D-alanine ligase: DRB89_23280.
- L-Glutamine <=> D-Glutamine (R00579, EC 5.1.1.10). Catalysed by amino-acid racemase: DRB89_04765.
- D-Glutamine => D-Glutamate. D-Glutamine + H2O <=> D-Glutamate + Ammonia (R01579, EC 3.5.1.2). Catalysed by glutaminase: DRB89_13485; phosphoribosylformylglycinamidine synthase subunit PurQ / glutaminase: DRB89_17255.
- D-Glutamate => UDP-N-acetylmuramoyl-L-alanyl-D-glutamate. ATP + UDP-N-acetylmuramoyl-L-alanine + D-Glutamate <=> ADP + Orthophosphate + UDP-N-acetylmuramoyl-L-alanyl-D-glutamate (R02783, EC 6.3.2.9). Catalysed by UDP-N-acetylmuramoylalanine--D-glutamate ligase: DRB89_16380.
- N-Acetyl-D-glutamate <=> N-Acetyl-L-glutamate (R13097, EC 5.1.1.25). Catalysed by L-Ala-D/L-Glu epimerase / N-acetyl-D-glutamate racemase: DRB89_24155.
- L-Glutamate <=> D-Glutamate (R00260, EC 5.1.1.3). Catalysed by glutamate racemase: DRB89_12680.
- L-Serine <=> D-Serine (R00589, EC 5.1.1.10). Catalysed by amino-acid racemase: DRB89_04765.
- L-Ornithine <=> D-Ornithine (R00672, EC 5.1.1.10). Catalysed by amino-acid racemase: DRB89_04765.
- L-Cysteine <=> D-Cysteine (R00903, EC 5.1.1.10). Catalysed by amino-acid racemase: DRB89_04765.
- L-Proline <=> D-Proline (R01255, EC 5.1.1.4). Catalysed by proline racemase: DRB89_16845, DRB89_16850.
- LL-2,6-Diaminoheptanedioate <=> meso-2,6-Diaminoheptanedioate (R02735, EC 5.1.1.7). Catalysed by diaminopimelate epimerase: DRB89_27245.
- meso-2,6-Diaminoheptanedioate => L-Lysine. meso-2,6-Diaminoheptanedioate <=> L-Lysine + CO2 (R00451, EC 4.1.1.20). Catalysed by diaminopimelate decarboxylase: lysA (DRB89_01580), lysA (DRB89_24120), lysA (DRB89_27150), DRB89_30820, DRB89_31630.
- L-Lysine <=> D-Lysine (R00460, EC 5.1.1.10). Catalysed by amino-acid racemase: DRB89_04765.
